Mycoplasmoidaceae_MAG_06__testmultiplegenomes_RAST_fbamodel_SEED_model (TheMEMOLab/SalmonMicrobialGenomeAtlas_SMGA): Galactose metabolism
Organism: an organism or community that the file does not name
4 reactions and 7 genes.
The model file names no subsystems; reactions are grouped by the subsystem or pathway that their identifiers have in BiGG, VMH, KEGG or MetaCyc, so a group may be only a fragment of its pathway.

1. ATP:D-tagatose-6-phosphate 1-phosphotransferase, EC 2.7.1.11, 2.7.1.144, 2.7.1.56
   ATP + D-Tagatose 6-phosphate <=> ADP + H+ + D-Tagatose 1,6-biphosphate  (cytosol_0)
   Genes: Mycoplasmoidaceae_MAG_06__testmultiplegenomes.RAST.CDS.1134 or Mycoplasmoidaceae_MAG_06__testmultiplegenomes.RAST.CDS.1133

2. UDPglucose 4-epimerase, EC 5.1.3.2
   UDP-glucose <=> UDP-galactose  (cytosol_0)
   Genes: Mycoplasmoidaceae_MAG_06__testmultiplegenomes.RAST.CDS.1351 or Mycoplasmoidaceae_MAG_06__testmultiplegenomes.RAST.CDS.1350

3. UDP-D-galactopyranose furanomutase, EC 5.4.99.9
   UDP-galactose <=> UDP-D-galacto-1,4-furanose  (cytosol_0)
   Genes: Mycoplasmoidaceae_MAG_06__testmultiplegenomes.RAST.CDS.591 or Mycoplasmoidaceae_MAG_06__testmultiplegenomes.RAST.CDS.590

4. N-Acetyl-D-galactosamine 6-phosphate amidohydrolase, EC 3.5.1.25
   H2O + N-Acetyl-D-galactosamine 6-phosphate <=> Acetate + D-Galactosamine 6-phosphate  (cytosol_0)
   Genes: Mycoplasmoidaceae_MAG_06__testmultiplegenomes.RAST.CDS.953

Genes: Mycoplasmoidaceae_MAG_06__testmultiplegenomes.RAST.CDS.1134, Mycoplasmoidaceae_MAG_06__testmultiplegenomes.RAST.CDS.1133, Mycoplasmoidaceae_MAG_06__testmultiplegenomes.RAST.CDS.1351, Mycoplasmoidaceae_MAG_06__testmultiplegenomes.RAST.CDS.1350, Mycoplasmoidaceae_MAG_06__testmultiplegenomes.RAST.CDS.591, Mycoplasmoidaceae_MAG_06__testmultiplegenomes.RAST.CDS.590, Mycoplasmoidaceae_MAG_06__testmultiplegenomes.RAST.CDS.953